ec042 (PaulineGHG/aucomana): (S)-lactate fermentation to propanoate, acetate and hydrogen
Organism: an organism or community that the file does not name
10 reactions and 36 genes.

- ATP + acetate <-> ADP + acetyl phosphate in the cytosol. Acetate kinase, encoded by (EC042_3407) or (EC042_2537) or (EC042_2016).
- phosphate + acetyl-CoA <-> acetyl phosphate + CoA in the cytosol. phosphate acetyltransferase, encoded by (EC042_2657) or (EC042_2538) or (EC042_2743) or (EC042_2662).
- H+ + formate -> CO2 + H2 in the cytosol. formate hydrogenlyase, encoded by (EC042_2917) or (EC042_2913) or (EC042_2918) or (EC042_2914) or (EC042_2916) or (EC042_2688 and EC042_2915) or (EC042_2690 and EC042_2913) or (EC042_2915) or (EC042_2690).
- (S)-malate <-> H2O + fumarate in the cytosol. fumarate hydratase class I, anaerobic, encoded by (EC042_1780) or (EC042_1779) or (EC042_4487) or (EC042_0749).
- a menaquinol + fumarate <-> a menaquinone + succinate in the cytosol. fumarate reductase, encoded by (EC042_4630) or (EC042_4628) or (EC042_4629) or (EC042_4627).
- propanoyl-CoA + succinate <-> propanoate + succinyl-CoA in the cytosol. Propanoyl-CoA: succinate CoA-transferase, encoded by EC042_3129.
- (R)-methylmalonyl-CoA <-> succinyl-CoA in the cytosol. methylmalonyl-CoA mutase, encoded by EC042_3126.
- (S)-malate + NAD+ <-> H+ + oxaloacetate + NADH in the cytosol. NAD-dependent malic enzyme, encoded by (EC042_3521) or (EC042_1612) or (EC042_2451) or (EC042_0891) or (EC042_3881).
- formate + acetyl-CoA <-> pyruvate + CoA in the cytosol. formate acetyltransferase 2, encoded by (EC042_4326) or (EC042_0912) or (EC042_0993) or (EC042_2785) or (EC042_3406).
- (S)-methylmalonyl-CoA [cytosol] + H+ [extracellular] + Na+ [cytosol] -> CO2 [cytosol] + propanoyl-CoA [cytosol] + Na+ [extracellular]. methylmalonyl-CoA decarboxylase, encoded by EC042_3128.